A KEGG organism pathway
Organism: Sinorhizobium garamanticum (Prokaryotes > Bacteria > Alphaproteobacteria > Sinorhizobium)
Derived from the reference map by orthology, which does not show that the pathway is active here.

Reaction sequence 1:
Step 1: Pyruvate => (S)-2-Acetolactate. (S)-2-Acetolactate + CO2 <=> 2 Pyruvate (R00226, EC 2.2.1.6). Catalysed by acetolactate synthase I/II/III large subunit: PZN02_000651, PZN02_002478, PZN02_002590; acetolactate synthase I/III small subunit: ilvN (PZN02_002591).
Step 2: (S)-2-Acetolactate <=> 3-Hydroxy-3-methyl-2-oxobutanoic acid (R05071, EC 1.1.1.86). Catalysed by ketol-acid reductoisomerase: ilvC (PZN02_002652).
Step 3: 3-Hydroxy-3-methyl-2-oxobutanoic acid => (R)-2,3-Dihydroxy-3-methylbutanoate. (R)-2,3-Dihydroxy-3-methylbutanoate + NADP+ <=> 3-Hydroxy-3-methyl-2-oxobutanoic acid + NADPH + H+ (R04440, EC 1.1.1.86). Catalysed by ketol-acid reductoisomerase: ilvC.
- Alternative to steps 2-3: (S)-2-Acetolactate => (R)-2,3-Dihydroxy-3-methylbutanoate. (R)-2,3-Dihydroxy-3-methylbutanoate + NADP+ <=> (S)-2-Acetolactate + NADPH + H+ (R04439, EC 1.1.1.86). Catalysed by ketol-acid reductoisomerase: ilvC.
Step 4: (R)-2,3-Dihydroxy-3-methylbutanoate => 3-Methyl-2-oxobutanoic acid. (R)-2,3-Dihydroxy-3-methylbutanoate <=> 3-Methyl-2-oxobutanoic acid + H2O (R04441, EC 4.2.1.9). Catalysed by dihydroxy-acid dehydratase: ilvD (PZN02_001728).
Step 5: 3-Methyl-2-oxobutanoic acid <=> L-Valine. L-Valine + 2-Oxoglutarate <=> 3-Methyl-2-oxobutanoic acid + L-Glutamate (R01214, EC 2.6.1.42). Catalysed by branched-chain amino acid aminotransferase: PZN02_000155, PZN02_002365.
Step 6: New starting compound: 2-Oxobutanoate => (S)-2-Aceto-2-hydroxybutanoate. Pyruvate + 2-Oxobutanoate <=> (S)-2-Aceto-2-hydroxybutanoate + CO2 (R08648, EC 2.2.1.6). Catalysed by acetolactate synthase I/II/III large subunit: PZN02_000651, PZN02_002478, PZN02_002590; acetolactate synthase I/III small subunit: ilvN.
Step 7: (S)-2-Aceto-2-hydroxybutanoate <=> (R)-3-Hydroxy-3-methyl-2-oxopentanoate (R05069, EC 1.1.1.86). Catalysed by ketol-acid reductoisomerase: ilvC.
Step 8: (R)-3-Hydroxy-3-methyl-2-oxopentanoate => (R)-2,3-Dihydroxy-3-methylpentanoate. (R)-2,3-Dihydroxy-3-methylpentanoate + NADP+ <=> (R)-3-Hydroxy-3-methyl-2-oxopentanoate + NADPH + H+ (R05068, EC 1.1.1.86). Catalysed by ketol-acid reductoisomerase: ilvC.
Step 9: (R)-2,3-Dihydroxy-3-methylpentanoate => (S)-3-Methyl-2-oxopentanoic acid. (R)-2,3-Dihydroxy-3-methylpentanoate <=> (S)-3-Methyl-2-oxopentanoic acid + H2O (R05070, EC 4.2.1.9). Catalysed by dihydroxy-acid dehydratase: ilvD.
Step 10: (S)-3-Methyl-2-oxopentanoic acid <=> L-Isoleucine. L-Isoleucine + 2-Oxoglutarate <=> (S)-3-Methyl-2-oxopentanoic acid + L-Glutamate (R02199, EC 2.6.1.42). Catalysed by branched-chain amino acid aminotransferase: PZN02_000155, PZN02_002365.

Reaction sequence 2:
Step 1: Oxaloacetate + Acetyl-CoA => Citrate. Citrate + CoA <=> Acetyl-CoA + H2O + Oxaloacetate (R00351, EC 2.3.3.1). Catalysed by citrate synthase: PZN02_002686, gltA (PZN02_003608).
Step 2: Citrate => Isocitrate. Citrate <=> cis-Aconitate + H2O (R01325, EC 4.2.1.3). Catalysed by aconitate hydratase: acnA (PZN02_001361). Then: Isocitrate <=> cis-Aconitate + H2O (R01900, EC 4.2.1.3). Catalysed by aconitate hydratase: acnA. Alternatively: Citrate <=> Isocitrate (R01324, EC 4.2.1.3). Catalysed by aconitate hydratase: acnA.
Step 3: Isocitrate => 2-Oxoglutarate. Isocitrate + NADP+ <=> Oxalosuccinate + NADPH + H+ (R01899, EC 1.1.1.42). Catalysed by isocitrate dehydrogenase: PZN02_003312. Then: Oxalosuccinate <=> 2-Oxoglutarate + CO2 (R00268, EC 1.1.1.42). Catalysed by isocitrate dehydrogenase: PZN02_003312. Alternatively: Isocitrate + NADP+ <=> 2-Oxoglutarate + CO2 + NADPH + H+ (R00267, EC 1.1.1.42). Catalysed by isocitrate dehydrogenase: PZN02_003312.

Reaction sequence 3:
Step 1: L-Glutamate => N-Acetyl-L-glutamate. Acetyl-CoA + L-Glutamate <=> CoA + N-Acetyl-L-glutamate (R00259, EC 2.3.1.1). Catalysed by glutamate N-acetyltransferase / amino-acid N-acetyltransferase: argJ (PZN02_001930).
Step 2: N-Acetyl-L-glutamate => N-Acetyl-L-glutamate 5-phosphate. ATP + N-Acetyl-L-glutamate <=> ADP + N-Acetyl-L-glutamate 5-phosphate (R02649, EC 2.7.2.8). Catalysed by acetylglutamate kinase: argB (PZN02_000773).
Step 3: N-Acetyl-L-glutamate 5-phosphate => N-Acetyl-L-glutamate 5-semialdehyde. N-Acetyl-L-glutamate 5-semialdehyde + Orthophosphate + NADP+ <=> N-Acetyl-L-glutamate 5-phosphate + NADPH + H+ (R03443, EC 1.2.1.38). Catalysed by N-acetyl-gamma-glutamyl-phosphate reductase: argC (PZN02_003885).
Step 4: N-Acetyl-L-glutamate 5-semialdehyde => N-Acetylornithine. N-Acetylornithine + 2-Oxoglutarate <=> N-Acetyl-L-glutamate 5-semialdehyde + L-Glutamate (R02283, EC 2.6.1.11). Catalysed by acetylornithine/N-succinyldiaminopimelate aminotransferase: PZN02_000703.
Step 5: N-Acetylornithine => L-Ornithine. N-Acetylornithine + H2O <=> Acetate + L-Ornithine (R00669, EC 3.5.1.16). Catalysed by acetylornithine deacetylase: argE (PZN02_004995). Alternatively: N-Acetylornithine + L-Glutamate <=> L-Ornithine + N-Acetyl-L-glutamate (R02282, EC 2.3.1.35). Catalysed by glutamate N-acetyltransferase / amino-acid N-acetyltransferase: argJ.

Reaction sequence 4:
Step 1: 3-Methyl-2-oxobutanoic acid + Acetyl-CoA => alpha-Isopropylmalate. alpha-Isopropylmalate + CoA <=> Acetyl-CoA + 3-Methyl-2-oxobutanoic acid + H2O (R01213, EC 2.3.3.13). Catalysed by 2-isopropylmalate synthase: cimA (PZN02_000013), leuA (PZN02_002318).
Step 2: alpha-Isopropylmalate => (2R,3S)-3-Isopropylmalate. alpha-Isopropylmalate <=> 2-Isopropylmaleate + H2O (R03968, EC 4.2.1.33). Catalysed by 3-isopropylmalate/(R)-2-methylmalate dehydratase large subunit: leuC (PZN02_001384); 3-isopropylmalate/(R)-2-methylmalate dehydratase small subunit: leuD (PZN02_001399). Then: (2R,3S)-3-Isopropylmalate <=> 2-Isopropylmaleate + H2O (R04001, EC 4.2.1.33). Catalysed by 3-isopropylmalate/(R)-2-methylmalate dehydratase large subunit: leuC; 3-isopropylmalate/(R)-2-methylmalate dehydratase small subunit: leuD.
Step 3: (2R,3S)-3-Isopropylmalate => 4-Methyl-2-oxopentanoate. (2R,3S)-3-Isopropylmalate + NAD+ <=> (2S)-2-Isopropyl-3-oxosuccinate + NADH + H+ (R04426, EC 1.1.1.85). Catalysed by 3-isopropylmalate dehydrogenase: leuB (PZN02_001280). Then: 4-Methyl-2-oxopentanoate + CO2 <=> (2S)-2-Isopropyl-3-oxosuccinate (R01652). Non-enzymatic.

Reaction sequence 5 (genes listed for only part of it):
Step 1: L-Aspartate => 4-Phospho-L-aspartate. ATP + L-Aspartate <=> ADP + 4-Phospho-L-aspartate (R00480, EC 2.7.2.4). Catalysed by aspartate kinase: PZN02_001944.
Step 2: 4-Phospho-L-aspartate => L-Aspartate 4-semialdehyde. L-Aspartate 4-semialdehyde + Orthophosphate + NADP+ <=> 4-Phospho-L-aspartate + NADPH + H+ (R02291, EC 1.2.1.11). Catalysed by aspartate-semialdehyde dehydrogenase: PZN02_001277.
Step 3: L-Aspartate 4-semialdehyde => L-2,4-Diaminobutanoate. L-Glutamate + L-Aspartate 4-semialdehyde <=> 2-Oxoglutarate + L-2,4-Diaminobutanoate (R06977, EC 2.6.1.76). Catalysed by diaminobutyrate-2-oxoglutarate transaminase: PZN02_004247.
Step 4: L-2,4-Diaminobutanoate => N(gamma)-Acetyldiaminobutyrate. Reaction R06978. No gene is listed for this step.
Step 5: N(gamma)-Acetyldiaminobutyrate => Ectoine. N(gamma)-Acetyldiaminobutyrate <=> H2O + Ectoine (R06979, EC 4.2.1.108). Catalysed by L-ectoine synthase: PZN02_001264, PZN02_005942.

Reaction sequence 6 (genes listed for only part of it):
Step 1: Pyruvate => (R)-2-Methylmalate. Reaction R07399. No gene is listed for this step.
Step 2: (R)-2-Methylmalate => 2-Methylmaleate. (R)-2-Methylmalate <=> 2-Methylmaleate + H2O (R03896, EC 4.2.1.35). Catalysed by 3-isopropylmalate/(R)-2-methylmalate dehydratase large subunit: leuC; 3-isopropylmalate/(R)-2-methylmalate dehydratase small subunit: leuD.
Step 3: 2-Methylmaleate => D-erythro-3-Methylmalate. 2-Methylmaleate + H2O <=> D-erythro-3-Methylmalate (R03898, EC 4.2.1.35). Catalysed by 3-isopropylmalate/(R)-2-methylmalate dehydratase large subunit: leuC; 3-isopropylmalate/(R)-2-methylmalate dehydratase small subunit: leuD.
Step 4: D-erythro-3-Methylmalate => 2-Oxobutanoate. 2-Oxobutanoate + CO2 + NADH + H+ <=> D-erythro-3-Methylmalate + NAD+ (R00994, EC 1.1.1.85). Catalysed by 3-isopropylmalate dehydrogenase: leuB.

Further reactions:
- Links 2-Oxoglutarate + L-Phenylalanine and L-Glutamate + Phenylpyruvate. L-Phenylalanine + 2-Oxoglutarate <=> Phenylpyruvate + L-Glutamate (R00694, EC 2.6.1.1). Catalysed by aspartate aminotransferase: PZN02_001301, PZN02_002377, PZN02_004502, PZN02_005972.
- Links 2-Oxoglutarate + L-Tyrosine and L-Glutamate + 3-(4-Hydroxyphenyl)pyruvate. L-Tyrosine + 2-Oxoglutarate <=> 3-(4-Hydroxyphenyl)pyruvate + L-Glutamate (R00734, EC 2.6.1.1). Catalysed by aspartate aminotransferase: PZN02_001301, PZN02_002377, PZN02_004502, PZN02_005972.
- 2-Oxoglutarate => Succinyl-CoA. 2-Oxoglutarate + CoA + NAD+ <=> Succinyl-CoA + CO2 + NADH + H+ (R08549, EC 1.2.1.105). Catalysed by 2-oxoglutarate dehydrogenase E1 component: PZN02_001478; dihydrolipoyl dehydrogenase: lpdA (PZN02_001485), lpdA (PZN02_001622), lpdA (PZN02_003665); 2-oxoglutarate dehydrogenase E2 component (dihydrolipoamide succinyltransferase): odhB (PZN02_001479).
- 2-Oxoadipate => Glutaryl-CoA. 2-Oxoadipate + CoA + NAD+ <=> Glutaryl-CoA + CO2 + NADH + H+ (R01933, EC 1.2.1.-). Catalysed by dihydrolipoyl dehydrogenase: lpdA; 2-oxoglutarate dehydrogenase E2 component (dihydrolipoamide succinyltransferase): odhB.
- Pyruvate => Acetyl-CoA. Pyruvate + CoA + NAD+ <=> Acetyl-CoA + CO2 + NADH + H+ (R00209, EC 1.2.1.104). Catalysed by pyruvate dehydrogenase E1 component subunit alpha: pdhA (PZN02_003670); pyruvate dehydrogenase E1 component subunit beta: PZN02_003669; dihydrolipoyl dehydrogenase: lpdA; pyruvate dehydrogenase E2 component (dihydrolipoyllysine-residue acetyltransferase): PZN02_003668.
- 3-Methyl-2-oxobutanoic acid => 2-Methylpropanoyl-CoA. 3-Methyl-2-oxobutanoic acid + CoA + NAD+ <=> 2-Methylpropanoyl-CoA + CO2 + NADH + H+ (R01210, EC 1.2.1.25). Catalysed by 2-oxoisovalerate dehydrogenase E1 component subunit alpha: PZN02_001625; 2-oxoisovalerate dehydrogenase E1 component subunit beta: PZN02_001624; dihydrolipoyl dehydrogenase: lpdA; 2-oxoisovalerate dehydrogenase E2 component (dihydrolipoyl transacylase): PZN02_001623.
- 2-Oxobutanoate <=> (S)-2-Aminobutanoate. (S)-2-Aminobutanoate + 2-Oxoglutarate <=> 2-Oxobutanoate + L-Glutamate (R10991, EC 2.6.1.42). Catalysed by branched-chain amino acid aminotransferase: PZN02_000155, PZN02_002365.
- (S)-3-Methyl-2-oxopentanoic acid => (S)-2-Methylbutanoyl-CoA. (S)-3-Methyl-2-oxopentanoic acid + CoA + NAD+ <=> (S)-2-Methylbutanoyl-CoA + CO2 + NADH + H+ (R03171, EC 1.2.1.25). Catalysed by 2-oxoisovalerate dehydrogenase E1 component subunit alpha: PZN02_001625; 2-oxoisovalerate dehydrogenase E1 component subunit beta: PZN02_001624; dihydrolipoyl dehydrogenase: lpdA; 2-oxoisovalerate dehydrogenase E2 component (dihydrolipoyl transacylase): PZN02_001623.
- Oxaloacetate <=> L-Aspartate. L-Aspartate + 2-Oxoglutarate <=> Oxaloacetate + L-Glutamate (R00355, EC 2.6.1.1). Catalysed by aspartate aminotransferase: PZN02_001301, PZN02_002377, PZN02_004502, PZN02_005972.
- alpha-Isopropylmalate => (2R,3S)-3-Isopropylmalate. (2R,3S)-3-Isopropylmalate <=> alpha-Isopropylmalate (R10170, EC 4.2.1.33). Catalysed by 3-isopropylmalate/(R)-2-methylmalate dehydratase large subunit: leuC; 3-isopropylmalate/(R)-2-methylmalate dehydratase small subunit: leuD.
- (2R,3S)-3-Isopropylmalate => 4-Methyl-2-oxopentanoate. (2R,3S)-3-Isopropylmalate + NAD+ <=> 4-Methyl-2-oxopentanoate + CO2 + NADH + H+ (R10052, EC 1.1.1.85). Catalysed by 3-isopropylmalate dehydrogenase: leuB.
- 4-Methyl-2-oxopentanoate <=> L-Leucine. L-Leucine + 2-Oxoglutarate <=> 4-Methyl-2-oxopentanoate + L-Glutamate (R01090, EC 2.6.1.42). Catalysed by branched-chain amino acid aminotransferase: PZN02_000155, PZN02_002365.
- 4-Methyl-2-oxopentanoate => 3-Methylbutanoyl-CoA. 4-Methyl-2-oxopentanoate + CoA + NAD+ <=> 3-Methylbutanoyl-CoA + CO2 + NADH + H+ (R01651, EC 1.2.1.25). Catalysed by 2-oxoisovalerate dehydrogenase E1 component subunit alpha: PZN02_001625; 2-oxoisovalerate dehydrogenase E1 component subunit beta: PZN02_001624; dihydrolipoyl dehydrogenase: lpdA; 2-oxoisovalerate dehydrogenase E2 component (dihydrolipoyl transacylase): PZN02_001623.
- L-Alanine <=> Pyruvate. L-Alanine + Glyoxylate <=> Pyruvate + Glycine (R00369, EC 2.6.1.44). Catalysed by alanine-glyoxylate transaminase / serine-glyoxylate transaminase / serine-pyruvate transaminase: PZN02_002068.
- 2-(2'-Methylthio)ethylmalic acid <=> 3-(2'-Methylthio)ethylmalic acid (R08620, EC 4.2.1.170). Catalysed by 3-isopropylmalate/(R)-2-methylmalate dehydratase large subunit: leuC.
- Links 2-Oxo-5-methylthiopentanoic acid and Homomethionine. 2-Oxo-5-methylthiopentanoic acid + L-Amino acid <=> Homomethionine + 2-Oxo acid (R08622, EC 2.6.1.-). Catalysed by branched-chain amino acid aminotransferase: PZN02_000155, PZN02_002365.
- 2-(3'-Methylthio)propylmalic acid <=> 3-(3'-Methylthio)propylmalic acid (R08624, EC 4.2.1.170). Catalysed by 3-isopropylmalate/(R)-2-methylmalate dehydratase large subunit: leuC.
- Links 2-Oxo-6-methylthiohexanoic acid and Dihomomethionine. 2-Oxo-6-methylthiohexanoic acid + L-Amino acid <=> Dihomomethionine + 2-Oxo acid (R08626, EC 2.6.1.-). Catalysed by branched-chain amino acid aminotransferase: PZN02_000155, PZN02_002365.
- 2-(4'-Methylthio)butylmalic acid <=> 3-(4'-Methylthio)butylmalic acid (R08628, EC 4.2.1.170). Catalysed by 3-isopropylmalate/(R)-2-methylmalate dehydratase large subunit: leuC.
- 2-(5'-Methylthio)pentylmalic acid <=> 3-(5'-Methylthio)pentylmalic acid (R08634, EC 4.2.1.170). Catalysed by 3-isopropylmalate/(R)-2-methylmalate dehydratase large subunit: leuC.
- 2-(6'-Methylthio)hexylmalic acid <=> 3-(6'-Methylthio)hexylmalic acid (R08641, EC 4.2.1.170). Catalysed by 3-isopropylmalate/(R)-2-methylmalate dehydratase large subunit: leuC.
- 2-(7'-Methylthio)heptylmalic acid <=> 3-(7'-Methylthio)heptylmalic acid (R08645, EC 4.2.1.170). Catalysed by 3-isopropylmalate/(R)-2-methylmalate dehydratase large subunit: leuC.

Name of this pathway: 2-Oxocarboxylic acid metabolism - Sinorhizobium garamanticum
KEGG pathway egi01210
Class: Pathway map

Modules complete in this genome:
- Valine/isoleucine biosynthesis, pyruvate => valine / 2-oxobutanoate => isoleucine (M00019)
- Ornithine biosynthesis, glutamate => ornithine (M00028)
- Citrate cycle, first carbon oxidation, oxaloacetate => 2-oxoglutarate (M00010)
- Citrate cycle, second carbon oxidation, 2-oxoglutarate => oxaloacetate (M00011)
- Leucine biosynthesis, 2-oxoisovalerate => 2-oxoisocaproate (M00432)
- Pyruvate oxidation, pyruvate => acetyl-CoA (M00307)
